Heme synthesis in Streptococcus pneumoniae GA43264
Subsystem of AGORA2 Streptococcus pneumoniae GA43264, a genome-scale metabolic model of Streptococcus pneumoniae GA43264, version 2.01. It holds 7 reactions and 2 genes.

1. Ferrochelatase, Cytosol
   Fe2+ + Protoporphyrin -> 2 H+ + Protoheme  (cytosol)
   Genes: CN16_RS08400

2. glutamate-1-semialdehyde aminotransferase, EC 5.4.3.8
   L-Glutamate 1-semialdehyde <-> 5-Amino-4-oxopentanoate  (cytosol)

3. Porphobilinogen Synthase, EC 4.2.1.24
   2 5-Amino-4-oxopentanoate -> 2 H2O + H+ + Porphobilinogen  (cytosol)

4. Hydroxymethylbilane Synthase, EC 2.5.1.61, 4.3.1.8
   H2O + 4 Porphobilinogen -> Hydroxymethylbilane + 4 Ammonium  (cytosol)

5. Uroporphyrinogen-Iii Synthase, EC 4.2.1.75
   Hydroxymethylbilane -> H2O + Uroporphyrinogen III  (cytosol)

6. Uroporphyrinogen Decarboxylase (Uroporphyrinogen Iii), EC 4.1.1.37
   4 H+ + Uroporphyrinogen III -> 4 CO2 + Coproporphyrinogen III  (cytosol)

7. Coproporphyrinogen Oxidase (O2 Required), EC 1.3.3.3
   Coproporphyrinogen III + 2 H+ + O2 -> 2 CO2 + 2 H2O + Protoporphyrinogen IX  (cytosol)
   Genes: CN16_RS10200

Genes: CN16_RS10200, CN16_RS08400